A KEGG organism pathway
Organism: Xanthomonas citri pv. citri UI7 (Prokaryotes > Bacteria > other Gammaproteobacteria > Xanthomonas)
Projected from a reference pathway through KEGG orthologs, so not all of it need apply to this organism.

[Reaction sequence 1]
Step 1: D-Glucose 1-phosphate => dTDP-glucose. dTTP + D-Glucose 1-phosphate <=> Diphosphate + dTDP-glucose (R02328, EC 2.7.7.24). Catalysed by glucose-1-phosphate thymidylyltransferase: J159_03741.
Step 2: dTDP-glucose => dTDP-4-oxo-6-deoxy-D-glucose. dTDP-glucose <=> dTDP-4-oxo-6-deoxy-D-glucose + H2O (R06513, EC 4.2.1.46). Catalysed by dTDP-glucose 4,6-dehydratase: J159_03742.
Step 3: dTDP-4-oxo-6-deoxy-D-glucose <=> dTDP-4-dehydro-beta-L-rhamnose (R06514, EC 5.1.3.13). Catalysed by dTDP-4-dehydrorhamnose 3,5-epimerase: J159_03740.
Step 4: dTDP-4-dehydro-beta-L-rhamnose => dTDP-L-rhamnose. dTDP-L-rhamnose + NADP+ <=> dTDP-4-dehydro-beta-L-rhamnose + NADPH + H+ (R02777, EC 1.1.1.133). Catalysed by dTDP-4-dehydrorhamnose reductase: J159_03739.

[Reaction sequence 2 (genes listed for only part of it)]
Step 1: UDP-N-acetyl-alpha-D-glucosamine => UDP-N-acetyl-2-amino-2-deoxy-D-glucuronate. UDP-N-acetyl-alpha-D-glucosamine + 2 NAD+ + H2O <=> UDP-N-acetyl-2-amino-2-deoxy-D-glucuronate + 2 NADH + 2 H+ (R00421, EC 1.1.1.136). Catalysed by UDP-N-acetyl-D-glucosamine/UDP-N-acetyl-D-galactosamine dehydrogenase: J159_02253.
Step 2: UDP-N-acetyl-2-amino-2-deoxy-D-glucuronate <=> UDP-N-acetyl-D-galactosaminuronic acid. Reaction R08706. No gene is listed for this step.
Step 3: From the substrate of step 1: UDP-N-acetyl-alpha-D-glucosamine => UDP-N-acetyl-D-galactosamine. Reaction R00418. No gene is listed for this step.
Step 4: UDP-N-acetyl-D-galactosamine => UDP-N-acetyl-D-galactosaminuronic acid. UDP-N-acetyl-D-galactosamine + 2 NAD+ + H2O <=> UDP-N-acetyl-D-galactosaminuronic acid + 2 NADH + 2 H+ (R06894, EC 1.1.1.-). Catalysed by UDP-N-acetyl-D-glucosamine/UDP-N-acetyl-D-galactosamine dehydrogenase: J159_02253.

[Further reactions]
  UDP-glucose => UDP-glucuronate. UDP-glucose + H2O + 2 NAD+ <=> UDP-glucuronate + 2 NADH + 2 H+ (R00286, EC 1.1.1.22). Catalysed by UDPglucose 6-dehydrogenase: J159_03738, J159_01700.
  UDP-N-acetyl-alpha-D-glucosamine <=> UDP-N-acetyl-D-mannosamine (R00420, EC 5.1.3.14). Catalysed by UDP-N-acetylglucosamine 2-epimerase (non-hydrolysing): J159_00154.
  D-Mannose 1-phosphate <=> GDP-mannose. GTP + D-Mannose 1-phosphate <=> Diphosphate + GDP-mannose (R00885, EC 2.7.7.13). Catalysed by mannose-1-phosphate guanylyltransferase / mannose-6-phosphate isomerase: J159_03737.
  D-Glucose 1-phosphate <=> UDP-glucose. UTP + D-Glucose 1-phosphate <=> Diphosphate + UDP-glucose (R00289, EC 2.7.7.9). Catalysed by UTP--glucose-1-phosphate uridylyltransferase: J159_02452.
  N-Acetyl-alpha-D-glucosamine 1-phosphate => UDP-N-acetyl-alpha-D-glucosamine. UTP + N-Acetyl-alpha-D-glucosamine 1-phosphate <=> Diphosphate + UDP-N-acetyl-alpha-D-glucosamine (R00416, EC 2.7.7.23). Catalysed by bifunctional UDP-N-acetylglucosamine pyrophosphorylase / glucosamine-1-phosphate N-acetyltransferase: J159_03802.

[Other genes on the map]
  J159_03892: UDP-galactose 4-epimerase [K01784; EC 5.1.3.2]
  J159_03894: UDP-galactopyranose mutase [K01854; EC 5.4.99.9]
  J159_04059: Nucleoside-diphosphate-sugar epimerase [K08679; EC 5.1.3.6]

The pathway described above: O-Antigen nucleotide sugar biosynthesis - Xanthomonas citri pv. citri UI7
KEGG pathway xcu00541
Class: Metabolism > Glycan biosynthesis and metabolism

[Modules complete in this genome]
  CMP-KDO biosynthesis, ribulose-5P => CMP-KDO (M00063)
  dTDP-L-Rha biosynthesis, Glc-1P => dTDP-L-Rha (M00793)
